De Novo Triacylglycerol Biosynthesis TG(22:0/18:3(9Z,12Z,15Z)/18:2(9Z,12Z)) (SMP0134314)

Organism: Mus musculus
Category: Metabolite Pathway / Metabolic

Summary:
A triglyceride (TG, triacylglycerol, TAG, or triacylglyceride) is an ester derived from glycerol and three fatty acids. Triglycerides are the main constituents of body fat in humans and other animals, as well as vegetable fat. They are also present in the blood to enable the bidirectional transference of adipose fat and blood glucose from the liver, and are a major component of human skin oils. (Wikipedia) De novo biosynthesis of triglycerides is also known as the phosphatidic acid pathway, and it is mainly associated with the liver and adipose tissue. All membrane-localized enzymes are coloured dark green in the image. First, dihydroxyacetone phosphate (or glycerone phosphate) from glycolysis is used by the cytosolic enzyme glycerol-3-phosphate dehydrogenase [NAD(+)] to synthesize sn-glycerol 3-phosphate. Second, the mitochondrial outer membrane enzyme glycerol-3-phosphate acyltransferase esterifies an acyl-group to the sn-1 position of sn-glycerol 3-phosphate to form 1-acyl-sn-glycerol 3-phosphate (lysophosphatidic acid or LPA). The next three steps are localized to the endoplasmic reticulum membrane. The enzyme 1-acyl-sn-glycerol-3-phosphate acyltransferase converts LPA into phosphatidic acid (1,2-diacyl-sn-glycerol 3-phosphate) by esterifying an acyl-group to the sn-2 position of the glycerol backbone. Next, magnesium-dependent phosphatidate phosphatase catalyzes the conversion of phosphatidic acid into diacylglycerol. Last, the enzyme diacylglycerol O-acyltransferase synthesizes triacylglycerol from diacylglycerol and a fatty acyl-CoA.

Proteins:
Glycerol-3-phosphate dehydrogenase [NAD(+)], cytoplasmic (Gpd1, P13707); Glycerol-3-phosphate dehydrogenase [NAD(+)], cytoplasmic (Gpd1, Q5DTS5); Glycerol-3-phosphate acyltransferase; 1-acyl-sn-glycerol-3-phosphate acyltransferase

Genes in the diagram:
Gpam, Agpat1, Lpin1, Dgat1

Metabolites:
Coenzyme A; DG(22:0/18:3(9Z,12Z,15Z)/0:0); Dihydroxyacetone phosphate; Docosanoyl-CoA; Glycerol 3-phosphate; Hydrogen Ion; Linoleoyl-CoA; LysoPA(22:0/0:0); NAD; NADH; PA(22:0/18:3(9Z,12Z,15Z)); Phosphate; TG(22:0/18:3(9Z,12Z,15Z)/18:2(9Z,12Z)); Water; α-Linolenoyl-CoA

Reactions among these elements:
1. Dihydroxyacetone phosphate + NADH => Glycerol 3-phosphate + NAD; enzyme: Glycerol-3-phosphate dehydrogenase [NAD(+)], cytoplasmic (Gpd1)
2. Docosanoyl-CoA + Glycerol 3-phosphate => Coenzyme A + LysoPA(22:0/0:0); enzyme: Glycerol-3-phosphate acyltransferase (Gpam)
3. LysoPA(22:0/0:0) + α-Linolenoyl-CoA => Coenzyme A + PA(22:0/18:3(9Z,12Z,15Z)); enzyme: 1-Acyl-sn-glycerol-3-phosphate acyltransferase
4. PA(22:0/18:3(9Z,12Z,15Z)) + Water => DG(22:0/18:3(9Z,12Z,15Z)/0:0) + Phosphate; enzyme: Phosphatidate phosphatase
5. DG(22:0/18:3(9Z,12Z,15Z)/0:0) + Linoleoyl-CoA => TG(22:0/18:3(9Z,12Z,15Z)/18:2(9Z,12Z)) + Coenzyme A; enzyme: Diacylglycerol O-acyltransferase

References:
PMID 3027100, PMID 3755721, PMID 3015943, PMID 1721057, PMID 16682971, PMID 16141072, PMID 9299423, PMID 14656967, PMID 15367102, PMID 11792863, PMID 11138012, PMID 9789033